One subsystem of Carnobacterium_maltaromaticum_A39_bc83_testmultiplegenomes (TheMEMOLab/SalmonMicrobialGenomeAtlas_SMGA), a genome-scale metabolic model of Carnobacterium maltaromaticum: 14 reactions and 13 genes.
The model file names no subsystems; reactions are grouped by the subsystem or pathway that their identifiers have in BiGG, VMH, KEGG or MetaCyc, so a group may be only a fragment of its pathway.

- 2-Oxoglutarate + L-Tyrosine <-> L-Glutamate + 3-(4-Hydroxyphenyl)pyruvate in the cytosol. L tyrosine 2 oxoglutarate aminotransferase (EC 2.6.1.1, 2.6.1.5, 2.6.1.57), encoded by Carnobacterium_maltaromaticum_A39_bc83__testmultiplegenomes.RAST.CDS.1795 or Carnobacterium_maltaromaticum_A39_bc83__testmultiplegenomes.RAST.CDS.355 or Carnobacterium_maltaromaticum_A39_bc83__testmultiplegenomes.RAST.CDS.2259 or Carnobacterium_maltaromaticum_A39_bc83__testmultiplegenomes.RAST.CDS.356 or Carnobacterium_maltaromaticum_A39_bc83__testmultiplegenomes.RAST.CDS.2258.
- Chorismate -> Pyruvate + 4-Hydroxybenzoate in the cytosol. chorismate pyruvate lyase 4 hydroxybenzoate forming (EC 4.1.3.40), encoded by unknown gene.
- 4-Hydroxybenzoate + All-trans-Octaprenyl diphosphate -> H+ + Diphosphate + 3-Octaprenyl-4-hydroxybenzoate in the cytosol. all trans octaprenyl diphosphate 4 hydroxybenzoate 3 octaprenyltransferase (EC 2.5.1.-, 2.5.1.39), encoded by unknown gene.
- H+ + 3-Octaprenyl-4-hydroxybenzoate -> CO2 + 2-Octaprenylphenol in the cytosol. 3 octaprenyl 4 hydroxybenzoate carboxy lyase (EC 4.1.1.-), encoded by unknown gene.
- Chorismate <-> Isochorismate in the cytosol. chorismate hydroxymutase (EC 5.4.4.2, 5.4.99.6), encoded by Carnobacterium_maltaromaticum_A39_bc83__testmultiplegenomes.RAST.CDS.3492 or Carnobacterium_maltaromaticum_A39_bc83__testmultiplegenomes.RAST.CDS.3492.
- H+ + 2-Oxoglutarate + Isochorismate -> CO2 + 2s5epchc in the cytosol. 2 succinyl 5 enolpyruvyl 6 hydroxy 3 cyclohexene 1 carboxylate synthase (EC 2.2.1.9), encoded by Carnobacterium_maltaromaticum_A39_bc83__testmultiplegenomes.RAST.CDS.3491.
- 2s5epchc -> Pyruvate + 2-Succinyl-6-hydroxy-2,4-cyclohexadiene-1-carboxylate in the cytosol. 2 succinyl 6 hydroxy 2 4 cyclohexadiene 1 carboxylate synthase (EC 4.2.99.20), encoded by Carnobacterium_maltaromaticum_A39_bc83__testmultiplegenomes.RAST.CDS.3490.
- 2-Succinyl-6-hydroxy-2,4-cyclohexadiene-1-carboxylate -> H2O + O-Succinylbenzoate in the cytosol. 1R 6R 6 hydroxy 2 succinylcyclohexa 2 4 diene 1 carboxylate hydrolyase 2 succinylbenzoate forming (EC 4.2.1.113), encoded by Carnobacterium_maltaromaticum_A39_bc83__testmultiplegenomes.RAST.CDS.3488 or Carnobacterium_maltaromaticum_A39_bc83__testmultiplegenomes.RAST.CDS.3489.
- ATP + CoA + O-Succinylbenzoate -> H+ + Diphosphate + AMP + O-Succinylbenzoyl-CoA in the cytosol. O Succinylbenzoate CoA ligase AMP forming (EC 6.2.1.26), encoded by Carnobacterium_maltaromaticum_A39_bc83__testmultiplegenomes.RAST.CDS.3691.
- H+ + O-Succinylbenzoyl-CoA -> H2O + dhnacoa in the cytosol. 4 2 carboxyphenyl 4 oxobutanoyl CoA dehydratase cyclizing (EC 4.1.3.36), encoded by Carnobacterium_maltaromaticum_A39_bc83__testmultiplegenomes.RAST.CDS.3692.
- S-Adenosyl-L-methionine + 2-Octaprenyl-6-hydroxyphenol -> H+ + S-Adenosyl-L-homocysteine + 2-Octaprenyl-6-methoxyphenol in the cytosol. S adenosyl L methionine 3 all trans octaprenylbenzene 1 2 diol 2 O methyltransferase (EC 2.1.1.222), encoded by unknown gene.
- S-Adenosyl-L-methionine + 2-Octaprenyl-6-methoxy-1,4-benzoquinone -> H+ + S-Adenosyl-L-homocysteine + 2-Octaprenyl-3-methyl-6-methoxy-1,4-benzoquinone in the cytosol. R_rxn03397 (EC 2.1.1.201), encoded by Carnobacterium_maltaromaticum_A39_bc83__testmultiplegenomes.RAST.CDS.666.
- H+ + O2 + NADPH + 2-Octaprenyl-3-methyl-6-methoxy-1,4-benzoquinone -> H2O + NADP+ + ocmhmxbq in the cytosol. 2 Octaprenyl 3 methyl 6 methoxy 1 4 benzoquinone NADPH2 oxygen oxidoreductase (EC 1.14.13.-), encoded by unknown gene.
- S-Adenosyl-L-methionine + ocmhmxbq -> H+ + S-Adenosyl-L-homocysteine + Ubiquinone-8 in the cytosol. R05614 (EC 2.1.1.64), encoded by unknown gene.

Genes: Carnobacterium_maltaromaticum_A39_bc83__testmultiplegenomes.RAST.CDS.1795, Carnobacterium_maltaromaticum_A39_bc83__testmultiplegenomes.RAST.CDS.355, Carnobacterium_maltaromaticum_A39_bc83__testmultiplegenomes.RAST.CDS.2259, Carnobacterium_maltaromaticum_A39_bc83__testmultiplegenomes.RAST.CDS.356, Carnobacterium_maltaromaticum_A39_bc83__testmultiplegenomes.RAST.CDS.2258, Carnobacterium_maltaromaticum_A39_bc83__testmultiplegenomes.RAST.CDS.3492, Carnobacterium_maltaromaticum_A39_bc83__testmultiplegenomes.RAST.CDS.3691, Carnobacterium_maltaromaticum_A39_bc83__testmultiplegenomes.RAST.CDS.3488, Carnobacterium_maltaromaticum_A39_bc83__testmultiplegenomes.RAST.CDS.3489, Carnobacterium_maltaromaticum_A39_bc83__testmultiplegenomes.RAST.CDS.666, Carnobacterium_maltaromaticum_A39_bc83__testmultiplegenomes.RAST.CDS.3692, Carnobacterium_maltaromaticum_A39_bc83__testmultiplegenomes.RAST.CDS.3491, Carnobacterium_maltaromaticum_A39_bc83__testmultiplegenomes.RAST.CDS.3490

Subsystem: Ubiquinone and other terpenoid-quinone biosynthesis